Phenylobacterium-zucineum (paromita98/RECONSTRUCTION-OF-GENOME-SCALE-METABOLIC-MODEL): S-(6-hydroxy-4-methylhexan-4-yl)-L-cysteinylglycine degradation
Organism: Phenylobacterium zucineum
7 reactions and 4 genes.

reaction | equation | compartment | EC | gene rule | PMID
L-Cysteine hydrogen-sulfide-lyase (deaminating; pyruvate-forming) | H2O + L-Cysteine -> Pyruvate + H+ + NH3 + H2S | cytosol | 4.4.1.1, 4.2.1.15 | NC_011144_1_1662120_1661029 or NC_011144_1_1838926_1840059 or NC_011144_1_3358402_3359433 or NC_011144_1_67492_68616 | -
L-Cystine L-Cysteine-lyase (deaminating) | H2O + L-Cystine <-> Pyruvate + NH3 + Thiocysteine | cytosol | 4.4.1.1, 4.2.1.15 | NC_011144_1_1662120_1661029 or NC_011144_1_1838926_1840059 or NC_011144_1_3358402_3359433 or NC_011144_1_67492_68616 | -
Cystathionine L-homocysteine-lyase (deaminating) | H2O + Cystathionine -> Pyruvate + NH3 + Homocysteine | cytosol | 4.4.1.13, 4.4.1.6, 4.4.1.8 | NC_011144_1_1662120_1661029 or NC_011144_1_1838926_1840059 | -
Selenocystathionine L-homocysteine-lyase (deaminating) | H2O + Selenocystathionine -> Pyruvate + NH3 + Selenohomocysteine | cytosol | 4.4.1.13, 4.4.1.6, 4.4.1.8 | NC_011144_1_1662120_1661029 or NC_011144_1_1838926_1840059 | -
S-Alkyl-L-cysteine alkylthiol-lyase (deaminating) | H+ + H2O + S-Alkyl-L-cysteine -> Pyruvate + NH3 + Alkyl thiol | cytosol | 4.4.1.13, 4.4.1.6, 4.4.1.8 | NC_011144_1_1662120_1661029 or NC_011144_1_1838926_1840059 | -
RS-CH2-CH(NH3+)COO- thiol-lyase (deaminating) | H+ + H2O + S-Aryl-L-cysteine -> Pyruvate + NH3 + RSH | cytosol | 4.4.1.13, 4.4.1.6, 4.4.1.8 | NC_011144_1_1662120_1661029 or NC_011144_1_1838926_1840059 | -
L-cystathionine L-homocysteine-lyase (deaminating; pyruvate-forming) | H2O + (2R)-2-azaniumyl-4-{[(2R)-2-azaniumyl-2-carboxylatoethyl]sulfanyl}butanoate -> Pyruvate + NH3 + Homocysteine | cytosol | 4.4.1.13, 4.4.1.6, 4.4.1.8 | NC_011144_1_1662120_1661029 or NC_011144_1_1838926_1840059 | -